EMBL GEMs Rhodomicrobium sp R RK 3: Methylglyoxal Metabolism
Organism: Rhodomicrobium sp R RK 3
5 reactions and 7 genes.
The model file names no subsystems; reactions are grouped by the subsystem or pathway that their identifiers have in BiGG, VMH, KEGG or MetaCyc, so a group may be only a fragment of its pathway.

reaction | equation | compartment | EC | gene rule | PMID
Methylglyoxal synthase | Dihydroxyacetone phosphate => Methylglyoxal + Phosphate | cytosol | 4.2.3.3 | WP_088343776.1 (can also be spontaneous) | -
Aldose reductase (methylglyoxal) | H+ + Methylglyoxal + Nicotinamide adenine dinucleotide phosphate - reduced => Acetol + Nicotinamide adenine dinucleotide phosphate | cytosol | 1.1.1.- | WP_088342562.1 or WP_088344793.1 | -
L-Lactaldehyde:NADP+ 1-oxidoreductase | H+ + Methylglyoxal + Nicotinamide adenine dinucleotide phosphate - reduced => L-Lactaldehyde + Nicotinamide adenine dinucleotide phosphate | cytosol | 1.2.1.49 | WP_088343323.1 | -
Lactoylglutathione lyase | Reduced glutathione + Methylglyoxal => (R)-S-Lactoylglutathione | cytosol | 4.4.1.5 | WP_088342794.1 or WP_088342848.1 | -
Hydroxyacylglutathione hydrolase | H2O + (R)-S-Lactoylglutathione => Reduced glutathione + H+ + D-Lactate | cytosol | 3.1.2.6 | WP_088348894.1 | -